methylaspartate cycle in an organism or community that the file does not name
Subsystem of DP (cumbof/muODE), a genome-scale metabolic model of an organism or community that the file does not name. It holds 17 reactions and 5 genes.

reaction | equation | compartment | EC | gene rule | PMID
rxn00182_c0: L-Glutamate:NAD+ oxidoreductase (deaminating) | H2O + NAD + L-Glutamate ⇌ H+ + NH3 + NADH + 2-Oxoglutarate | cytosol | 1.4.1.3 | DS996355_1_194 | -
rxn00256_c0: acetyl-CoA:oxaloacetate C-acetyltransferase (thioester-hydrolysing) | H2O + Acetyl-CoA + Oxaloacetate → H+ + CoA + Citrate | cytosol | 2.3.3.3, 2.3.3.16, 2.3.3.1 | DS996359_1_57 | -
rxn00973_c0: citrate hydroxymutase | Citrate ⇌ Isocitrate | cytosol | 4.2.1.3 | DS996359_1_87 | -
rxn00198_c0: Isocitrate:NADP+ oxidoreductase (decarboxylating) | NADP + Isocitrate → CO2 + NADPH + 2-Oxoglutarate | cytosol | 1.1.1.42 | DS996359_1_56 | -
rxn01387_c0: Isocitrate:NADP+ oxidoreductase (decarboxylating) | NADP + Isocitrate ⇌ H+ + NADPH + Oxalosuccinate | cytosol | 1.1.1.42 | DS996359_1_56 | -
rxn00199_c0: oxalosuccinate carboxy-lyase (2-oxoglutarate-forming) | H+ + Oxalosuccinate → CO2 + 2-Oxoglutarate | cytosol | 1.1.1.42 | DS996359_1_56 | -
rxn15278_c0: Isocitrate:NADP+ oxidoreductase | NADP + D-threo-Isocitric acid ⇌ H+ + NADPH + Oxalosuccinate | cytosol | 1.1.1.42 | DS996359_1_56 | -
rxn15279_c0: Isocitrate:NADP+ oxidoreductase | NADP + D-erythro-Isocitric acid ⇌ H+ + NADPH + Oxalosuccinate | cytosol | 1.1.1.42 | DS996359_1_56 | -
rxn01388_c0: isocitrate hydro-lyase (cis-aconitate-forming) | Isocitrate ⇌ H2O + cis-Aconitate | cytosol | 4.2.1.3 | DS996359_1_87 | -
rxn00974_c0: citrate hydro-lyase (cis-aconitate-forming) | Citrate ⇌ H2O + cis-Aconitate | cytosol | 4.2.1.3 | DS996359_1_87 | -
rxn15280_c0: isocitrate hydro-lyase (cis-aconitate-forming) | D-threo-Isocitric acid ⇌ H2O + cis-Aconitate | cytosol | 4.2.1.3 | DS996359_1_87 | -
rxn15281_c0: isocitrate hydro-lyase (cis-aconitate-forming) | D-erythro-Isocitric acid ⇌ H2O + cis-Aconitate | cytosol | 4.2.1.3 | DS996359_1_87 | -
rxn15171_c0: citrate hydroxymutase | Citrate ⇌ D-threo-Isocitric acid | cytosol | 4.2.1.3 | DS996359_1_87 | -
rxn15022_c0: Isocitrate:NADP+ oxidoreductase (decarboxylating) | NADP + D-threo-Isocitric acid → CO2 + NADPH + 2-Oxoglutarate | cytosol | 1.1.1.42 | DS996359_1_56 | -
rxn15172_c0: citrate hydroxymutase | Citrate ⇌ D-erythro-Isocitric acid | cytosol | 4.2.1.3 | DS996359_1_87 | -
rxn15023_c0: Isocitrate:NADP+ oxidoreductase (decarboxylating) | NADP + D-erythro-Isocitric acid → CO2 + NADPH + 2-Oxoglutarate | cytosol | 1.1.1.42 | DS996359_1_56 | -
rxn00799_c0: (S)-malate hydro-lyase (fumarate-forming) | L-Malate ⇌ H2O + Fumarate | cytosol | 4.2.1.2 | DS996355_1_428 | -

Genes: DS996355_1_194, DS996359_1_56, DS996359_1_57, DS996355_1_428, DS996359_1_87